Cardiolipin Biosynthesis CL(a-13:0/a-17:0/18:2(9Z,11Z)/i-16:0)[rac] (SMP0545901)

Organism: Bos taurus
Category: Metabolite Pathway / Metabolic
Propagated by homology from SMP0366071

Description
Cardiolipin (CL) is an important component of the inner mitochondrial membrane where it constitutes about 20% of the total lipid composition. It is essential for the optimal function of numerous enzymes that are involved in mitochondrial energy metabolism (Wikipedia). Cardiolipin biosynthesis occurs mainly in the mitochondria, but there also exists an alternative synthesis route for CDP-diacylglycerol that takes place in the endoplasmic reticulum. This second route may supplement this pathway. All membrane-localized enzymes are coloured dark green in the image. First, dihydroxyacetone phosphate (or glycerone phosphate) from glycolysis is used by the cytosolic enzyme glycerol-3-phosphate dehydrogenase [NAD(+)] to synthesize sn-glycerol 3-phosphate. Second, the mitochondrial outer membrane enzyme glycerol-3-phosphate acyltransferase esterifies an acyl-group to the sn-1 position of sn-glycerol 3-phosphate to form 1-acyl-sn-glycerol 3-phosphate (lysophosphatidic acid or LPA). Third, the enzyme 1-acyl-sn-glycerol-3-phosphate acyltransferase converts LPA into phosphatidic acid (PA or 1,2-diacyl-sn-glycerol 3-phosphate) by esterifying an acyl-group to the sn-2 position of the glycerol backbone. PA is then transferred to the inner mitochondrial membrane to continue cardiolipin synthesis. Fourth, magnesium-dependent phosphatidate cytidylyltransferase catalyzes the conversion of PA into CDP-diacylglycerol. Fifth, CDP-diacylglycerol--glycerol-3-phosphate 3-phosphatidyltransferase synthesizes phosphatidylglycerophosphate (PGP). Sixth, phosphatidylglycerophosphatase and protein-tyrosine phosphatase dephosphorylates PGP to form phosphatidylglycerol (PG). Last, cardiolipin synthase catalyzes the synthesis of cardiolipin by transferring a phosphatidyl group from a second CDP-diacylglycerol to PG. It requires a divalent metal cation cofactor.

Reactions among these elements
1. Dihydroxyacetone phosphate + NADH => Glycerol 3-phosphate + NAD; catalyst: Glycerol-3-phosphate dehydrogenase [NAD(+)], cytoplasmic (GPD1)
2. Anteisotridecanoyl-CoA + Glycerol 3-phosphate => Coenzyme A + LysoPA(a-13:0/0:0); catalyst: Glycerol-3-phosphate acyltransferase
3. LysoPA(a-13:0/0:0) + Anteisoheptadecanoyl-CoA => PA(a-13:0/a-17:0) + Coenzyme A; catalyst: 1-Acyl-sn-glycerol-3-phosphate acyltransferase epsilon
4. Cytidine triphosphate + PA(a-13:0/a-17:0) => Pyrophosphate + CDP-DG(a-13:0/a-17:0); catalyst: Phosphatidate cytidylyltransferase 2
5. CDP-DG(a-13:0/a-17:0) + Glycerol 3-phosphate => PGP(a-13:0/a-17:0) + Cytidine monophosphate; catalyst: CDP-diacylglycerol--glycerol-3-phosphate 3-phosphatidyltransferase, mitochondrial

Proteins
Glycerol-3-phosphate dehydrogenase [NAD(+)], cytoplasmic (GPD1, Q5EA88); Glycerol-3-phosphate dehydrogenase [NAD(+)], cytoplasmic (GPD1, Q2HJE6); Phosphatidate cytidylyltransferase 2 (CDS2, A0JNC1); CDP-diacylglycerol--glycerol-3-phosphate 3-phosphatidyltransferase, mitochondrial (PGS1, Q2KJ28); Glycerol-3-phosphate acyltransferase; 1-Acyl-sn-glycerol-3-phosphate acyltransferase epsilon; Phosphatidylglycerophosphatase and protein-tyrosine phosphatase 1; Cardiolipin synthase

Genes in the diagram
GPAM, AGPAT4, PTPMT1, CRLS1

Metabolites
Anteisoheptadecanoyl-CoA; Anteisotridecanoyl-CoA; CDP-DG(18:2(9Z,11Z)/i-16:0); CDP-DG(a-13:0/a-17:0); Coenzyme A; Cytidine monophosphate; Cytidine triphosphate; Dihydroxyacetone phosphate; Glycerol 3-phosphate; Hydrogen Ion; LysoPA(a-13:0/0:0); NAD; NADH; PA(a-13:0/a-17:0); PG(16:0/16:0); PGP(a-13:0/a-17:0); Phosphate; Pyrophosphate; Water

References
PMID 16305752, PMID 16276094, PMID 19393038